Flavonoid, isoflavonoid, and polyphenol metabolism in Escherichia coli H252
Subsystem of AGORA2 Escherichia coli H252, a genome-scale metabolic model of Escherichia coli H252, version 2.01. It holds 21 reactions and 20 genes.

1. S-Adenosyl-L-methionine:cytochrome-c-L-lysine N6-methyltransferase
   Protein N6,N6-dimethyl-L-lysine + S-Adenosyl-L-methionine <-> Protein N6,N6,N6-trimethyl-L-lysine + S-Adenosyl-L-homocysteine  (cytosol)
   Genes: ERKG_RS15935

2. S-Adenosyl-L-methionine:calmodulin-L-lysine N6-methyltransferase
   S-Adenosyl-L-methionine + Calmodulin L-lysine <-> S-Adenosyl-L-homocysteine + Calmodulin N6-methyl-L-lysine + H+  (cytosol)
   Genes: ERKG_RS15935

3. S-adenosyl-L-methionine:16-methoxy-2,3-dihydro-3-hydroxytabersonine N-methyltransferase
   16-Methoxy-2,3-dihydro-3-hydroxytabersonine + S-Adenosyl-L-methionine <-> S-Adenosyl-L-homocysteine + Deacetoxyvindoline + H+  (cytosol)
   Genes: WP_000805462.1 or ERKG_RS11190

4. S-Adenosyl-L-methionine:5,7,4-trihydroxyflavone 4-O-methyltransferase
   S-Adenosyl-L-methionine + Apigenin <-> Acacetin + S-Adenosyl-L-homocysteine + H+  (cytosol)
   Genes: ERKG_RS18955 or WP_000098896.1

5. hydroxycinnamoyl-CoA:anthocyanidin 3,5-diglucoside 5-O-glucoside-6-O-hydroxycinnamoyltransferase
   Caffeoyl-CoA + Pelargonidin 3,5-di-beta-D-glucoside <-> CoA + H+ + Pelargonidin 3-glucoside 5-caffeoylglucoside  (cytosol)
   Genes: ERKG_RS05745

6. hydroxycinnamoyl-CoA:anthocyanidin 3,5-diglucoside 5-O-glucoside-6-O-hydroxycinnamoyltransferase
   Caffeoyl-CoA + Delphinidin 3,5-diglucoside <-> CoA + Delphinidin 3-glucoside 5-caffoyl-glucoside + H+  (cytosol)
   Genes: ERKG_RS05745

7. hydroxycinnamoyl-CoA:anthocyanidin 3,5-diglucoside 5-O-glucoside-6-O-hydroxycinnamoyltransferase
   4-coumaroyl-CoA(4-) + Pelargonidin 3,5-di-beta-D-glucoside <-> Pelargonidin 3-O-beta-D-glucoside 5-O-(6-coumaroyl-beta-D-glucoside) + CoA  (cytosol)
   Genes: ERKG_RS05745

8. hydroxycinnamoyl-CoA:anthocyanidin 3,5-diglucoside 5-O-glucoside-6-O-hydroxycinnamoyltransferase
   4-coumaroyl-CoA(4-) + Delphinidin 3,5-diglucoside <-> Delphinidin 3-O-beta-D-glucoside 5-O-(6-coumaroyl-beta-D-glucoside) + CoA  (cytosol)
   Genes: ERKG_RS05745

9. hydroxycinnamoyl-CoA:anthocyanidin 3,5-diglucoside 5-O-glucoside-6-O-hydroxycinnamoyltransferase
   Caffeoyl-CoA + Cyanin <-> Cyanidin 3-glucoside 5-caffeoylglucoside + CoA + H+  (cytosol)
   Genes: ERKG_RS05745

10. hydroxycinnamoyl-CoA:anthocyanidin 3,5-diglucoside 5-O-glucoside-6-O-hydroxycinnamoyltransferase
   4-coumaroyl-CoA(4-) + Cyanin <-> Cyanidin 3-O-beta-D-glucoside 5-O-(6-coumaroyl-beta-D-glucoside) + CoA  (cytosol)
   Genes: ERKG_RS05745

11. Kievitone-hydrate hydro-lyase
   Kievitone hydrate <-> H2O + Kievitone  (cytosol)
   Genes: ERKG_RS02235

12. 4-Methylumbelliferyl-acetate acylhydrolase
   4-Methylumbelliferyl acetate + H2O <-> Acetate + H+ + Hymecromone  (cytosol)
   Genes: WP_000801795.1 or ERKG_RS21040

13. Malonyl-CoA:anthranilate N-malonyltransferase
   anthranilate + Malonyl-CoA <-> CoA + N-Malonylanthranilate  (cytosol)
   Genes: WP_001186656.1 or ERKG_RS11335

14. (R)-mandelate:NAD+ 2-oxidoreductase
   NAD+ + (R)-Mandelate <-> Benzoylformate + H+ + NADH  (cytosol)
   Genes: WP_001289178.1 or ERKG_RS07240 or WP_000799949.1

15. quercetin:oxygen 2,3-oxidoreductase (decyclizing)
   O2 + Quercetin <-> 2-Protocatechoylphloroglucinolcarboxylate + carbon monoxide  (cytosol)
   Genes: WP_000639816.1

16. (R)-(+)-Citronellal:NAD+ Oxidoreductase
   H2O + NAD+ + (R)-(+)-Citronellal <-> Citronellate + 2 H+ + NADH  (cytosol)
   Genes: WP_001289178.1 or ERKG_RS07240 or WP_000799949.1

17. (S)-(-)-Citronellal:NAD+ Oxidoreductase
   H2O + NAD+ + (S)-3,7-Dimethyloct-6-enal <-> Citronellate + 2 H+ + NADH  (cytosol)
   Genes: ERKG_RS07240 or WP_000799949.1 or WP_001289178.1

18. thiomorpholine-3-carboxylate:NADP+ 5,6-oxidoreductase
   NADP+ + Thiomorpholine 3-carboxylate <-> 3,4-Dehydrothiomorpholine-3-carboxylate + H+ + NADPH  (cytosol)
   Genes: ERKG_RS23275 or WP_001179442.1 or WP_001028100.1

19. thiomorpholine-3-carboxylate:NAD+ 5,6-oxidoreductase
   NAD+ + Thiomorpholine 3-carboxylate <-> 3,4-Dehydrothiomorpholine-3-carboxylate + H+ + NADH  (cytosol)
   Genes: WP_001028100.1 or ERKG_RS23275 or WP_001179442.1

20. violaxanthin-neoxanthin isomerase (epoxide-opening)
   Violaxanthin <-> Neoxanthin  (cytosol)
   Genes: ERKG_RS10505 or ERKG_RS22165

21. violaxanthin-neoxanthin isomerase (epoxide-opening)
   9-cis-Neoxanthin <-> 9-cis-Violaxanthin  (cytosol)
   Genes: ERKG_RS22165 or ERKG_RS10505